A KEGG organism pathway
Organism: Xanthomonas citri pv. fuscans (Prokaryotes > Bacteria > other Gammaproteobacteria > Xanthomonas) (part 3 of 9)
Projected from a reference pathway through KEGG orthologs, so not all of it need apply to this organism.

[Reaction sequence 16]
Step 6: dCDP <=> dCTP. ATP + dCDP <=> ADP + dCTP (R02326, EC 2.7.4.6). Catalysed by nucleoside-diphosphate kinase: ndk.
Step 7: New starting compound: UDP <=> dUDP. dUDP + Thioredoxin disulfide + H2O <=> Thioredoxin + UDP (R02018, EC 1.17.4.1). Catalysed by ribonucleoside-diphosphate reductase alpha chain: nrdA; ribonucleoside-diphosphate reductase beta chain: nrdB.
Step 8: dUDP <=> dUTP. ATP + dUDP <=> ADP + dUTP (R02331, EC 2.7.4.6). Catalysed by nucleoside-diphosphate kinase: ndk.

[Reaction sequence 17]
Step 1: L-Glutamyl-tRNA(Glu) <=> (S)-4-Amino-5-oxopentanoate. Reaction R04109 (hemA), as in step 2 of reaction sequence 11.
Step 2: (S)-4-Amino-5-oxopentanoate <=> 5-Aminolevulinate. Reaction R02272 (hemL), as in step 3 of reaction sequence 11.
Step 3: 5-Aminolevulinate <=> Porphobilinogen. Reaction R00036 (hemB), as in step 4 of reaction sequence 11.
Step 4: Porphobilinogen <=> Hydroxymethylbilane. Reaction R00084 (hemC), as in step 5 of reaction sequence 11.
Step 5: Hydroxymethylbilane <=> Uroporphyrinogen III. Reaction R03165 (hemD), as in step 6 of reaction sequence 11.
Step 6: Uroporphyrinogen III <=> Precorrin 2. 2 S-Adenosyl-L-methionine + Uroporphyrinogen III <=> 2 S-Adenosyl-L-homocysteine + Precorrin 2 (R03194, EC 2.1.1.107). Catalysed by uroporphyrin-III C-methyltransferase / precorrin-2 dehydrogenase / sirohydrochlorin ferrochelatase: cysG (XFF4834R_chr13090); uroporphyrin-III C-methyltransferase: XFF4834R_chr01860.
Step 7: Precorrin 2 <=> Sirohydrochlorin. Precorrin 2 + NAD+ <=> Sirohydrochlorin + NADH + H+ (R03947, EC 1.3.1.76). Catalysed by uroporphyrin-III C-methyltransferase / precorrin-2 dehydrogenase / sirohydrochlorin ferrochelatase: cysG; precorrin-2 dehydrogenase: XFF4834R_chr22750.
Step 8: Sirohydrochlorin <=> Siroheme. Siroheme + 2 H+ <=> Fe2+ + Sirohydrochlorin (R02864, EC 4.99.1.4). Catalysed by uroporphyrin-III C-methyltransferase / precorrin-2 dehydrogenase / sirohydrochlorin ferrochelatase: cysG.

[Reaction sequence 18]
Step 1: L-Glutamate <=> N-Acetyl-L-glutamate. Acetyl-CoA + L-Glutamate <=> CoA + N-Acetyl-L-glutamate (R00259, EC 2.3.1.1). Catalysed by bifunctional N-acetylglutamate synthase/kinase: argB (XFF4834R_chr23530).
Step 2: N-Acetyl-L-glutamate <=> N-Acetyl-L-glutamate 5-phosphate. ATP + N-Acetyl-L-glutamate <=> ADP + N-Acetyl-L-glutamate 5-phosphate (R02649, EC 2.7.2.8). Catalysed by bifunctional N-acetylglutamate synthase/kinase: argB.
Step 3: N-Acetyl-L-glutamate 5-phosphate <=> N-Acetyl-L-glutamate 5-semialdehyde. N-Acetyl-L-glutamate 5-semialdehyde + Orthophosphate + NADP+ <=> N-Acetyl-L-glutamate 5-phosphate + NADPH + H+ (R03443, EC 1.2.1.38). Catalysed by N-acetyl-gamma-glutamyl-phosphate reductase: argC (XFF4834R_chr23510).
Step 4: N-Acetyl-L-glutamate 5-semialdehyde <=> N-Acetylornithine. N-Acetylornithine + 2-Oxoglutarate <=> N-Acetyl-L-glutamate 5-semialdehyde + L-Glutamate (R02283, EC 2.6.1.11). Catalysed by acetylornithine/N-succinyldiaminopimelate aminotransferase: argD.
Step 5: N-Acetylornithine + Carbamoyl phosphate <=> N-Acetyl-L-citrulline. Carbamoyl phosphate + N-Acetylornithine <=> Orthophosphate + N-Acetyl-L-citrulline (R07245, EC 2.1.3.9). Catalysed by N-acetylornithine carbamoyltransferase: argF (XFF4834R_chr23570).
Step 6: N-Acetyl-L-citrulline <=> L-Citrulline. N-Acetyl-L-citrulline + H2O <=> Acetate + L-Citrulline (R09107, EC 3.5.1.16). Catalysed by acetylornithine deacetylase: argE (XFF4834R_chr23540).
Step 7: L-Citrulline + L-Aspartate <=> N-(L-Arginino)succinate. ATP + L-Citrulline + L-Aspartate <=> AMP + Diphosphate + N-(L-Arginino)succinate (R01954, EC 6.3.4.5). Catalysed by argininosuccinate synthase: argG (XFF4834R_chr23560).
Step 8: N-(L-Arginino)succinate <=> L-Arginine + Fumarate. N-(L-Arginino)succinate <=> Fumarate + L-Arginine (R01086, EC 4.3.2.1). Catalysed by argininosuccinate lyase: argH (XFF4834R_chr23500).

[Reaction sequence 19]
Step 1: GTP <=> Formamidopyrimidine nucleoside triphosphate. Reaction R00428 (folE, XFF4834R_chr19100), as in step 1 of reaction sequence 4.
Step 2: Formamidopyrimidine nucleoside triphosphate <=> 2,5-Diaminopyrimidine nucleoside triphosphate. Reaction R05046 (folE, XFF4834R_chr19100), as in step 2 of reaction sequence 4.
Step 3: 2,5-Diaminopyrimidine nucleoside triphosphate <=> 2,5-Diamino-6-(5'-triphosphoryl-3',4'-trihydroxy-2'-oxopentyl)-amino-4-oxopyrimidine. Reaction R05048 (folE, XFF4834R_chr19100), as in step 3 of reaction sequence 4.
Step 4: 2,5-Diamino-6-(5'-triphosphoryl-3',4'-trihydroxy-2'-oxopentyl)-amino-4-oxopyrimidine <=> 7,8-Dihydroneopterin 3'-triphosphate. Reaction R04639 (folE, XFF4834R_chr19100), as in step 4 of reaction sequence 4.
Step 5: 7,8-Dihydroneopterin 3'-triphosphate <=> 6-Carboxy-5,6,7,8-tetrahydropterin. 7,8-Dihydroneopterin 3'-triphosphate + H2O <=> 6-Carboxy-5,6,7,8-tetrahydropterin + Acetaldehyde + Triphosphate (R09959, EC 4.1.2.50). Catalysed by 6-pyruvoyltetrahydropterin/6-carboxytetrahydropterin synthase: ptpS (XFF4834R_chr35090).
Step 6: 6-Carboxy-5,6,7,8-tetrahydropterin <=> 7-Carboxy-7-carbaguanine. 6-Carboxy-5,6,7,8-tetrahydropterin <=> 7-Carboxy-7-carbaguanine + Ammonia (R10002, EC 4.3.99.3). Catalysed by 7-carboxy-7-deazaguanine synthase: XFF4834R_chr14900.
Step 7: 7-Carboxy-7-carbaguanine <=> 7-Cyano-7-carbaguanine. 2 ATP + Ammonia + 7-Carboxy-7-carbaguanine <=> 2 AMP + 2 Diphosphate + 7-Cyano-7-carbaguanine (R09978, EC 6.3.4.20). Catalysed by 7-cyano-7-deazaguanine synthase: queC (XFF4834R_chr14920).
Step 8: 7-Cyano-7-carbaguanine <=> 7-Aminomethyl-7-carbaguanine. 7-Aminomethyl-7-carbaguanine + 2 NADP+ <=> 7-Cyano-7-carbaguanine + 2 NADPH + 2 H+ (R07605, EC 1.7.1.13). Catalysed by 7-cyano-7-deazaguanine reductase: queF (XFF4834R_chr37330).

[Reaction sequence 20]
Step 1: Oxaloacetate + Propanoyl-CoA <=> 2-Methylcitrate. 2-Methylcitrate + CoA <=> Propanoyl-CoA + Oxaloacetate + H2O (R00931, EC 2.3.3.5). Catalysed by 2-methylcitrate synthase: prpC.
Step 2: 2-Methylcitrate <=> 2-Methyl-trans-aconitate. 2-Methylcitrate <=> 2-Methyl-trans-aconitate + H2O (R11263, EC 4.2.1.117). Catalysed by 2-methylcitrate dehydratase (2-methyl-trans-aconitate forming): acnA (XFF4834R_chr11330).
Step 3: 2-Methyl-trans-aconitate <=> (Z)-But-2-ene-1,2,3-tricarboxylate (R11264, EC 5.3.3.-). Catalysed by 2-methylaconitate isomerase: XFF4834R_chr11350.
Step 4: (Z)-But-2-ene-1,2,3-tricarboxylate <=> (2S,3R)-3-Hydroxybutane-1,2,3-tricarboxylate. (2S,3R)-3-Hydroxybutane-1,2,3-tricarboxylate <=> (Z)-But-2-ene-1,2,3-tricarboxylate + H2O (R04425, EC 4.2.1.99). Catalysed by aconitate hydratase 2 / 2-methylisocitrate dehydratase: acnB; aconitate hydratase A / 2-methylisocitrate dehydratase: rpfA.
Step 5: (2S,3R)-3-Hydroxybutane-1,2,3-tricarboxylate <=> Succinate. (2S,3R)-3-Hydroxybutane-1,2,3-tricarboxylate <=> Pyruvate + Succinate (R00409, EC 4.1.3.30). Catalysed by isocitrate/methylisocitrate lyase: aceA (XFF4834R_chr02300); methylisocitrate lyase: prpB (XFF4834R_chr11310).
Step 6: Succinate <=> Fumarate. Reaction R02164 (sdhA, sdhB, sdhC, XFF4834R_chr21810), as in step 8 of reaction sequence 3.
Step 7: Fumarate <=> (S)-Malate. Reaction R01082 (fumA, fumC), as in step 9 of reaction sequence 3.
Step 8: (S)-Malate <=> Oxaloacetate. Reaction R00342 (XFF4834R_chr10120), as in step 10 of reaction sequence 3.

[Reaction sequence 21]
Step 1: Phosphoenolpyruvate + D-Erythrose 4-phosphate <=> 2-Dehydro-3-deoxy-D-arabino-heptonate 7-phosphate. Phosphoenolpyruvate + D-Erythrose 4-phosphate + H2O <=> 2-Dehydro-3-deoxy-D-arabino-heptonate 7-phosphate + Orthophosphate (R01826, EC 2.5.1.54). Catalysed by 3-deoxy-7-phosphoheptulonate synthase: aroG (XFF4834R_chr05400), XFF4834R_chr10060.
Step 2: 2-Dehydro-3-deoxy-D-arabino-heptonate 7-phosphate <=> 3-Dehydroquinate. 2-Dehydro-3-deoxy-D-arabino-heptonate 7-phosphate <=> 3-Dehydroquinate + Orthophosphate (R03083, EC 4.2.3.4). Catalysed by 3-dehydroquinate synthase: aroB (XFF4834R_chr16160).
Step 3: 3-Dehydroquinate <=> 3-Dehydroshikimate. 3-Dehydroquinate <=> 3-Dehydroshikimate + H2O (R03084, EC 4.2.1.10). Catalysed by 3-dehydroquinate dehydratase I: XFF4834R_chr40720; 3-dehydroquinate dehydratase II: aroQ (XFF4834R_chr05310).
Step 4: 3-Dehydroshikimate <=> Shikimate. Shikimate + NADP+ <=> 3-Dehydroshikimate + NADPH + H+ (R02413, EC 1.1.1.25). Catalysed by shikimate dehydrogenase: aroE (XFF4834R_chr39000).
Step 5: Shikimate <=> Shikimate 3-phosphate. ATP + Shikimate <=> ADP + Shikimate 3-phosphate (R02412, EC 2.7.1.71). Catalysed by shikimate kinase: aroK (XFF4834R_chr16170).
Step 6: Shikimate 3-phosphate <=> 5-O-(1-Carboxyvinyl)-3-phosphoshikimate. Phosphoenolpyruvate + Shikimate 3-phosphate <=> Orthophosphate + 5-O-(1-Carboxyvinyl)-3-phosphoshikimate (R03460, EC 2.5.1.19). Catalysed by 3-phosphoshikimate 1-carboxyvinyltransferase: aroA (XFF4834R_chr28580).
Step 7: 5-O-(1-Carboxyvinyl)-3-phosphoshikimate <=> Chorismate. 5-O-(1-Carboxyvinyl)-3-phosphoshikimate <=> Chorismate + Orthophosphate (R01714, EC 4.2.3.5). Catalysed by chorismate synthase: aroC (XFF4834R_chr27220).

[Reaction sequence 22]
Step 1: D-Fructose 6-phosphate <=> D-Glucosamine 6-phosphate. L-Glutamine + D-Fructose 6-phosphate <=> L-Glutamate + D-Glucosamine 6-phosphate (R00768, EC 2.6.1.16). Catalysed by glutamine---fructose-6-phosphate transaminase (isomerizing): nagBII (XFF4834R_chr07220), glmS (XFF4834R_chr35330).
Step 2: D-Glucosamine 6-phosphate <=> alpha-D-Glucosamine 1-phosphate. alpha-D-Glucosamine 1-phosphate <=> D-Glucosamine 6-phosphate (R02060, EC 5.4.2.10). Catalysed by phosphoglucosamine mutase: glmM (XFF4834R_chr27100).
Step 3: alpha-D-Glucosamine 1-phosphate <=> N-Acetyl-alpha-D-glucosamine 1-phosphate. Acetyl-CoA + alpha-D-Glucosamine 1-phosphate <=> CoA + N-Acetyl-alpha-D-glucosamine 1-phosphate (R05332, EC 2.3.1.157). Catalysed by bifunctional UDP-N-acetylglucosamine pyrophosphorylase / glucosamine-1-phosphate N-acetyltransferase: glmU (XFF4834R_chr35410).
Step 4: N-Acetyl-alpha-D-glucosamine 1-phosphate <=> UDP-N-acetyl-alpha-D-glucosamine. UTP + N-Acetyl-alpha-D-glucosamine 1-phosphate <=> Diphosphate + UDP-N-acetyl-alpha-D-glucosamine (R00416, EC 2.7.7.23). Catalysed by bifunctional UDP-N-acetylglucosamine pyrophosphorylase / glucosamine-1-phosphate N-acetyltransferase: glmU.
Step 5: UDP-N-acetyl-alpha-D-glucosamine <=> UDP-N-acetyl-3-(1-carboxyvinyl)-D-glucosamine. Phosphoenolpyruvate + UDP-N-acetyl-alpha-D-glucosamine <=> UDP-N-acetyl-3-(1-carboxyvinyl)-D-glucosamine + Orthophosphate (R00660, EC 2.5.1.7). Catalysed by UDP-N-acetylglucosamine 1-carboxyvinyltransferase: murA (XFF4834R_chr16740).
Step 6: UDP-N-acetyl-3-(1-carboxyvinyl)-D-glucosamine <=> UDP-N-acetylmuramate. UDP-N-acetylmuramate + NAD+ <=> UDP-N-acetyl-3-(1-carboxyvinyl)-D-glucosamine + NADH + H+ (R03191, EC 1.3.1.98). Catalysed by UDP-N-acetylmuramate dehydrogenase: murB (XFF4834R_chr19330). Alternatively: UDP-N-acetylmuramate + NADP+ <=> UDP-N-acetyl-3-(1-carboxyvinyl)-D-glucosamine + NADPH + H+ (R03192, EC 1.3.1.98). Catalysed by UDP-N-acetylmuramate dehydrogenase: murB.

[Reaction sequence 23]
Step 1: Chorismate <=> Anthranilate. Chorismate + Ammonia <=> Anthranilate + Pyruvate + H2O (R00985, EC 4.1.3.27). Catalysed by anthranilate synthase component I: trpE (XFF4834R_chr04650); anthranilate synthase component II: trpG (XFF4834R_chr04770). Alternatively: Chorismate + L-Glutamine <=> Anthranilate + Pyruvate + L-Glutamate (R00986, EC 4.1.3.27). Catalysed by anthranilate synthase component I: trpE; anthranilate synthase component II: trpG.
Step 2: Anthranilate <=> N-(5-Phospho-D-ribosyl)anthranilate. N-(5-Phospho-D-ribosyl)anthranilate + Diphosphate <=> Anthranilate + 5-Phospho-alpha-D-ribose 1-diphosphate (R01073, EC 2.4.2.18). Catalysed by anthranilate phosphoribosyltransferase: trpD (XFF4834R_chr04790).
Step 3: N-(5-Phospho-D-ribosyl)anthranilate <=> 1-(2-Carboxyphenylamino)-1-deoxy-D-ribulose 5-phosphate (R03509, EC 5.3.1.24). Catalysed by phosphoribosylanthranilate isomerase: trpF (XFF4834R_chr27160).
Step 4: 1-(2-Carboxyphenylamino)-1-deoxy-D-ribulose 5-phosphate <=> Indoleglycerol phosphate. 1-(2-Carboxyphenylamino)-1-deoxy-D-ribulose 5-phosphate <=> Indoleglycerol phosphate + CO2 + H2O (R03508, EC 4.1.1.48). Catalysed by indole-3-glycerol phosphate synthase: trpC (XFF4834R_chr04800).
Step 5: Indoleglycerol phosphate <=> L-Tryptophan. L-Serine + Indoleglycerol phosphate <=> L-Tryptophan + D-Glyceraldehyde 3-phosphate + H2O (R02722, EC 4.2.1.20). Catalysed by tryptophan synthase alpha chain: trpA (XFF4834R_chr27120); tryptophan synthase beta chain: trpB (XFF4834R_chr27140).

[Reaction sequence 24]
Step 1: Acetyl-CoA + Oxaloacetate <=> Citrate. Reaction R00351 (gltA, prpC), as in step 1 of reaction sequence 3.
Step 2: Citrate <=> cis-Aconitate. Reaction R01325 (acnB, rpfA), as in step 2 of reaction sequence 3.
Step 3: cis-Aconitate <=> Isocitrate. Reaction R01900 (acnB, rpfA), as in step 2 of reaction sequence 3.
Step 4: Isocitrate <=> Glyoxylate. Isocitrate <=> Succinate + Glyoxylate (R00479, EC 4.1.3.1). Catalysed by isocitrate/methylisocitrate lyase: aceA.
Step 5: Acetyl-CoA + Glyoxylate <=> (S)-Malate. (S)-Malate + CoA <=> Acetyl-CoA + H2O + Glyoxylate (R00472, EC 2.3.3.9). Catalysed by malate synthase: aceB (XFF4834R_chr02290).
Step 6: (S)-Malate <=> Oxaloacetate. Reaction R00342 (XFF4834R_chr10120), as in step 10 of reaction sequence 3.

[Reaction sequence 25]
Step 1: L-Aspartate <=> 4-Phospho-L-aspartate. Reaction R00480 (thrA, lysA), as in step 1 of reaction sequence 10.
Step 2: 4-Phospho-L-aspartate <=> L-Aspartate 4-semialdehyde. Reaction R02291 (asd), as in step 2 of reaction sequence 10.
Step 3: L-Aspartate 4-semialdehyde <=> L-Homoserine. L-Homoserine + NAD+ <=> L-Aspartate 4-semialdehyde + NADH + H+ (R01773, EC 1.1.1.3). Catalysed by homoserine dehydrogenase: XFF4834R_chr16020; bifunctional aspartokinase / homoserine dehydrogenase 1: thrA. Alternatively: L-Homoserine + NADP+ <=> L-Aspartate 4-semialdehyde + NADPH + H+ (R01775, EC 1.1.1.3). Catalysed by homoserine dehydrogenase: XFF4834R_chr16020; bifunctional aspartokinase / homoserine dehydrogenase 1: thrA.
Step 4: L-Homoserine <=> O-Phospho-L-homoserine. ATP + L-Homoserine <=> ADP + O-Phospho-L-homoserine (R01771, EC 2.7.1.39). Catalysed by homoserine kinase: thrB (XFF4834R_chr19660).
Step 5: O-Phospho-L-homoserine <=> L-Threonine. O-Phospho-L-homoserine + H2O <=> L-Threonine + Orthophosphate (R01466, EC 4.2.3.1). Catalysed by threonine synthase: thrC (XFF4834R_chr19680).

[Reaction sequence 26]
Step 1: UDP <=> dUDP. Reaction R02018 (nrdA, nrdB), as in step 7 of reaction sequence 16.
Step 2: dUDP <=> dUTP. Reaction R02331 (ndk), as in step 8 of reaction sequence 16.
Step 3: dUTP <=> dUMP. dUTP + H2O <=> dUMP + Diphosphate (R02100, EC 3.6.1.23). Catalysed by dUTP diphosphatase: dut (XFF4834R_chr38010).
Step 4: dUMP <=> dTMP. dUMP + 5,10-Methylenetetrahydrofolate <=> Dihydrofolate + dTMP (R02101, EC 2.1.1.45). Catalysed by thymidylate synthase: thyA (XFF4834R_chr08480).
Step 5: dTMP <=> dTDP. ATP + dTMP <=> ADP + dTDP (R02094, EC 2.7.4.9). Catalysed by dTMP kinase: tmk (XFF4834R_chr38800).
Step 6: dTDP <=> dTTP. ATP + dTDP <=> ADP + dTTP (R02093, EC 2.7.4.6). Catalysed by nucleoside-diphosphate kinase: ndk.

[Reaction sequence 27 (genes listed for only part of it)]
Step 1: AMP <=> IMP. Reaction R00181. No gene is listed for this step.
Step 2: IMP <=> Inosine. IMP + H2O <=> Inosine + Orthophosphate (R01126, EC 3.1.3.5). Catalysed by 5'-nucleotidase: XFF4834R_chr29170; 5'/3'-nucleotidase: surE (XFF4834R_chr27860).
Step 3: From the substrate of step 1: AMP <=> Adenosine. AMP + H2O <=> Adenosine + Orthophosphate (R00183, EC 3.1.3.5). Catalysed by 5'-nucleotidase: XFF4834R_chr29170; 5'/3'-nucleotidase: surE.
Step 4: Adenosine <=> Inosine. Adenosine + H2O <=> Inosine + Ammonia (R01560, EC 3.5.4.4). Catalysed by adenosine deaminase: add (XFF4834R_chr02820); purine-nucleoside/S-methyl-5'-thioadenosine phosphorylase / adenosine deaminase: XFF4834R_chr14110.
Step 5: Inosine <=> Hypoxanthine. Inosine + Orthophosphate <=> Hypoxanthine + alpha-D-Ribose 1-phosphate (R01863, EC 2.4.2.1). Catalysed by purine-nucleoside/S-methyl-5'-thioadenosine phosphorylase / adenosine deaminase: XFF4834R_chr14110.
Step 6: Hypoxanthine <=> Xanthine. Hypoxanthine + NAD+ + H2O <=> Xanthine + NADH + H+ (R01768, EC 1.17.1.4). Catalysed by xanthine dehydrogenase YagR molybdenum-binding subunit: XFF4834R_chr17390, XFF4834R_chr33540; xanthine dehydrogenase YagS FAD-binding subunit: XFF4834R_chr17380, XFF4834R_chr33530; xanthine dehydrogenase YagT iron-sulfur-binding subunit: XFF4834R_chr17370, XFF4834R_chr33520.
Step 7: Xanthine <=> Urate. Xanthine + NAD+ + H2O <=> Urate + NADH + H+ (R02103, EC 1.17.1.4). Catalysed by xanthine dehydrogenase YagR molybdenum-binding subunit: XFF4834R_chr17390, XFF4834R_chr33540; xanthine dehydrogenase YagS FAD-binding subunit: XFF4834R_chr17380, XFF4834R_chr33530; xanthine dehydrogenase YagT iron-sulfur-binding subunit: XFF4834R_chr17370, XFF4834R_chr33520.

[Reaction sequence 28]
Step 1: IMP <=> Xanthosine 5'-phosphate. IMP + NAD+ + H2O <=> Xanthosine 5'-phosphate + NADH + H+ (R01130, EC 1.1.1.205). Catalysed by IMP dehydrogenase: guaB (XFF4834R_chr22910).
Step 2: Xanthosine 5'-phosphate <=> GMP. ATP + Xanthosine 5'-phosphate + Ammonia <=> AMP + Diphosphate + GMP (R01230, EC 6.3.5.2). Catalysed by GMP synthase (glutamine-hydrolysing): guaA (XFF4834R_chr22900), XFF4834R_chr40880. Alternatively: ATP + Xanthosine 5'-phosphate + L-Glutamine + H2O <=> AMP + Diphosphate + GMP + L-Glutamate (R01231, EC 6.3.5.2). Catalysed by GMP synthase (glutamine-hydrolysing): guaA, XFF4834R_chr40880.
Step 3: GMP <=> GDP. ATP + GMP <=> ADP + GDP (R00332, EC 2.7.4.8). Catalysed by guanylate kinase: gmk (XFF4834R_chr12490).
Step 4: GDP <=> GTP. ATP + GDP <=> ADP + GTP (R00330, EC 2.7.4.6). Catalysed by nucleoside-diphosphate kinase: ndk.

[Reaction sequence 29]
Step 1: UMP <=> UDP. ATP + UMP <=> ADP + UDP (R00158, EC 2.7.4.22). Catalysed by uridylate kinase: pyrH (XFF4834R_chr30780).
Step 2: UDP <=> UTP. ATP + UDP <=> ADP + UTP (R00156, EC 2.7.4.6). Catalysed by nucleoside-diphosphate kinase: ndk.
Step 3: UTP <=> CTP. ATP + UTP + Ammonia <=> ADP + Orthophosphate + CTP (R00571, EC 6.3.4.2). Catalysed by CTP synthase: pyrG (XFF4834R_chr27950). Alternatively: ATP + UTP + L-Glutamine + H2O <=> ADP + Orthophosphate + CTP + L-Glutamate (R00573, EC 6.3.4.2). Catalysed by CTP synthase: pyrG.
Step 4: CTP <=> CDP. ATP + CDP <=> ADP + CTP (R00570, EC 2.7.4.6). Catalysed by nucleoside-diphosphate kinase: ndk.

[Reaction sequence 30]
Step 1: D-Glucuronate <=> D-Fructuronate (R01482, EC 5.3.1.12). Catalysed by glucuronate isomerase: XFF4834R_chr41240.
Step 2: D-Fructuronate <=> D-Mannonate. D-Mannonate + NAD+ <=> D-Fructuronate + NADH + H+ (R02454, EC 1.1.1.57). Catalysed by fructuronate reductase: XFF4834R_chr41070.
Step 3: D-Mannonate <=> 2-Dehydro-3-deoxy-D-gluconate. D-Mannonate <=> 2-Dehydro-3-deoxy-D-gluconate + H2O (R05606, EC 4.2.1.8). Catalysed by mannonate dehydratase: rspA (XFF4834R_chr41040).
Step 4: 2-Dehydro-3-deoxy-D-gluconate <=> 2-Dehydro-3-deoxy-6-phospho-D-gluconate. ATP + 2-Dehydro-3-deoxy-D-gluconate <=> ADP + 2-Dehydro-3-deoxy-6-phospho-D-gluconate (R01541, EC 2.7.1.45). Catalysed by 2-dehydro-3-deoxygluconokinase: kdgK (XFF4834R_chr01110).
Step 5: 2-Dehydro-3-deoxy-6-phospho-D-gluconate <=> Pyruvate + D-Glyceraldehyde 3-phosphate. 2-Dehydro-3-deoxy-6-phospho-D-gluconate <=> D-Glyceraldehyde 3-phosphate + Pyruvate (R05605, EC 4.1.2.14). Catalysed by 2-dehydro-3-deoxyphosphogluconate aldolase / (4S)-4-hydroxy-2-oxoglutarate aldolase: XFF4834R_chr21720.

[Reaction sequence 31]
Step 1: L-Histidine <=> Urocanate. L-Histidine <=> Urocanate + Ammonia (R01168, EC 4.3.1.3). Catalysed by histidine ammonia-lyase: hutH (XFF4834R_chr28700).
Step 2: Urocanate <=> 4-Imidazolone-5-propanoate. 4-Imidazolone-5-propanoate <=> Urocanate + H2O (R02914, EC 4.2.1.49). Catalysed by urocanate hydratase: hutU (XFF4834R_chr28720).
Step 3: 4-Imidazolone-5-propanoate <=> N-Formimino-L-glutamate. 4-Imidazolone-5-propanoate + H2O <=> N-Formimino-L-glutamate (R02288, EC 3.5.2.7). Catalysed by imidazolonepropionase: hutI (XFF4834R_chr28690).
Step 4: N-Formimino-L-glutamate <=> N-Formyl-L-glutamate. N-Formimino-L-glutamate + H2O <=> N-Formyl-L-glutamate + Ammonia (R02286, EC 3.5.3.13). Catalysed by formimidoylglutamate deiminase: XFF4834R_chr28680.
Step 5: N-Formyl-L-glutamate <=> L-Glutamate. N-Formyl-L-glutamate + H2O <=> Formate + L-Glutamate (R00525, EC 3.5.1.68). Catalysed by N-formylglutamate deformylase: hutG (XFF4834R_chr28710).

[Reaction sequence 32]
Step 1: L-Valine <=> 3-Methyl-2-oxobutanoic acid. Reaction R01214 (ilvE), as in step 5 of reaction sequence 7.
Step 2: 3-Methyl-2-oxobutanoic acid <=> 2-Dehydropantoate. 5,10-Methylenetetrahydrofolate + 3-Methyl-2-oxobutanoic acid + H2O <=> Tetrahydrofolate + 2-Dehydropantoate (R01226, EC 2.1.2.11). Catalysed by 3-methyl-2-oxobutanoate hydroxymethyltransferase: panB (XFF4834R_chr19150).
Step 3: 2-Dehydropantoate <=> (R)-Pantoate. (R)-Pantoate + NADP+ <=> 2-Dehydropantoate + NADPH + H+ (R02472, EC 1.1.1.169). Catalysed by 2-dehydropantoate 2-reductase: XFF4834R_chr39340.
Step 4: New starting compound: L-Aspartate <=> beta-Alanine. L-Aspartate <=> beta-Alanine + CO2 (R00489, EC 4.1.1.11). Catalysed by aspartate 1-decarboxylase: panD (XFF4834R_chr19170).
Step 5: (R)-Pantoate + beta-Alanine <=> Pantothenate. ATP + (R)-Pantoate + beta-Alanine <=> AMP + Diphosphate + Pantothenate (R02473, EC 6.3.2.1). Catalysed by pantoate--beta-alanine ligase: panC (XFF4834R_chr19160).

[Reaction sequence 33]
Step 1: Pantothenate <=> D-4'-Phosphopantothenate. ATP + Pantothenate <=> ADP + D-4'-Phosphopantothenate (R03018, EC 2.7.1.33). Catalysed by type III pantothenate kinase: XFF4834R_chr38830.
Step 2: D-4'-Phosphopantothenate <=> (R)-4'-Phosphopantothenoyl-L-cysteine. CTP + D-4'-Phosphopantothenate + L-Cysteine <=> CMP + Diphosphate + (R)-4'-Phosphopantothenoyl-L-cysteine (R04231, EC 6.3.2.5). Catalysed by phosphopantothenoylcysteine decarboxylase / phosphopantothenate---cysteine ligase: dfp (XFF4834R_chr38020).
Step 3: (R)-4'-Phosphopantothenoyl-L-cysteine <=> Pantetheine 4'-phosphate. (R)-4'-Phosphopantothenoyl-L-cysteine <=> Pantetheine 4'-phosphate + CO2 (R03269, EC 4.1.1.36). Catalysed by phosphopantothenoylcysteine decarboxylase / phosphopantothenate---cysteine ligase: dfp.
Step 4: Pantetheine 4'-phosphate <=> Dephospho-CoA. ATP + Pantetheine 4'-phosphate <=> Diphosphate + Dephospho-CoA (R03035, EC 2.7.7.3). Catalysed by pantetheine-phosphate adenylyltransferase: coaD (XFF4834R_chr25370).
Step 5: Dephospho-CoA <=> CoA. ATP + Dephospho-CoA <=> ADP + CoA (R00130, EC 2.7.1.24). Catalysed by dephospho-CoA kinase: coaE (XFF4834R_chr13950).

[Reaction sequence 34]
Step 1: Pimeloyl-[acyl-carrier protein] <=> 8-Amino-7-oxononanoate. Pimeloyl-[acyl-carrier protein] + L-Alanine <=> 8-Amino-7-oxononanoate + Acyl-carrier protein + CO2 (R10124, EC 2.3.1.47). Catalysed by 8-amino-7-oxononanoate synthase: bioF (XFF4834R_chr03730).
Step 2: New starting compound: Pimeloyl-CoA <=> 8-Amino-7-oxononanoate. Pimeloyl-CoA + L-Alanine <=> 8-Amino-7-oxononanoate + CoA + CO2 (R03210, EC 2.3.1.47). Catalysed by 8-amino-7-oxononanoate synthase: bioF.
Step 3: 8-Amino-7-oxononanoate <=> 7,8-Diaminononanoate. S-Adenosyl-L-methionine + 8-Amino-7-oxononanoate <=> S-Adenosyl-4-methylthio-2-oxobutanoate + 7,8-Diaminononanoate (R03231, EC 2.6.1.62). Catalysed by adenosylmethionine---8-amino-7-oxononanoate aminotransferase: bioA (XFF4834R_chr15660).
Step 4: 7,8-Diaminononanoate <=> Dethiobiotin. ATP + 7,8-Diaminononanoate + CO2 <=> ADP + Orthophosphate + Dethiobiotin (R03182, EC 6.3.3.3). Catalysed by dethiobiotin synthetase: bioD (XFF4834R_chr35130).
Step 5: Dethiobiotin <=> Biotin. Dethiobiotin + Sulfur donor + 2 S-Adenosyl-L-methionine + 2 e- + 2 H+ <=> Biotin + 2 L-Methionine + 2 5'-Deoxyadenosine (R01078, EC 2.8.1.6). Catalysed by biotin synthase: bioB (XFF4834R_chr03740).

[Reaction sequence 35]
Step 1: D-Galactonate <=> 2-Dehydro-3-deoxy-D-galactonate. D-Galactonate <=> 2-Dehydro-3-deoxy-D-galactonate + H2O (R03033, EC 4.2.1.6). Catalysed by galactonate dehydratase: dgoD (XFF4834R_chr27470).
Step 2: 2-Dehydro-3-deoxy-D-galactonate <=> 2-Dehydro-3-deoxy-6-phospho-D-galactonate. ATP + 2-Dehydro-3-deoxy-D-galactonate <=> ADP + 2-Dehydro-3-deoxy-6-phospho-D-galactonate (R03387, EC 2.7.1.58). Catalysed by 2-dehydro-3-deoxygalactonokinase: dgoK (XFF4834R_chr27490).
Step 3: 2-Dehydro-3-deoxy-6-phospho-D-galactonate <=> D-Glyceraldehyde 3-phosphate. 2-Dehydro-3-deoxy-6-phospho-D-galactonate <=> Pyruvate + D-Glyceraldehyde 3-phosphate (R01064, EC 4.1.2.21). Catalysed by 2-dehydro-3-deoxyphosphogalactonate aldolase: dgoA (XFF4834R_chr27460).
Step 4: D-Glyceraldehyde 3-phosphate <=> 3-Phospho-D-glyceroyl phosphate. Reaction R01061 (gapA), as in step 6 of reaction sequence 9.
Step 5: 3-Phospho-D-glyceroyl phosphate <=> 3-Phospho-D-glycerate. Reaction R01512 (pgk), as in step 7 of reaction sequence 9.

[Reaction sequence 36]
Step 1: GTP <=> (8S)-3',8-Cyclo-7,8-dihydroguanosine 5'-triphosphate. GTP + S-Adenosyl-L-methionine + Reduced acceptor <=> (8S)-3',8-Cyclo-7,8-dihydroguanosine 5'-triphosphate + 5'-Deoxyadenosine + L-Methionine + Acceptor (R09394, EC 4.1.99.22). Catalysed by GTP 3',8-cyclase: moaA (XFF4834R_chr10780).
Step 2: (8S)-3',8-Cyclo-7,8-dihydroguanosine 5'-triphosphate <=> Precursor Z. (8S)-3',8-Cyclo-7,8-dihydroguanosine 5'-triphosphate + H2O <=> Precursor Z + Diphosphate (R11372, EC 4.6.1.17). Catalysed by cyclic pyranopterin monophosphate synthase: moaC (XFF4834R_chr10800).
Step 3: Precursor Z <=> Molybdopterin. Precursor Z + 2 Thiocarboxy-[sulfur-carrier protein] <=> Molybdopterin + 2 Sulfur-carrier protein (R09395, EC 2.8.1.12). Catalysed by molybdopterin synthase catalytic subunit: moaE (XFF4834R_chr10820).
Step 4: Molybdopterin <=> Adenylated molybdopterin. ATP + Molybdopterin <=> Diphosphate + Adenylated molybdopterin (R09726, EC 2.7.7.75). Catalysed by molybdopterin adenylyltransferase: moaB (XFF4834R_chr09480).
Step 5: Adenylated molybdopterin <=> Molybdoenzyme molybdenum cofactor. Adenylated molybdopterin + Molybdate <=> Molybdoenzyme molybdenum cofactor + AMP + H2O (R09735, EC 2.10.1.1). Catalysed by molybdopterin molybdotransferase: moeA1 (XFF4834R_chr21250), moeA2 (XFF4834R_chr21350).

[Reaction sequence 37]
Step 1: L-Methionine <=> S-Adenosyl-L-methionine. Reaction R00177 (metK), as in step 1 of reaction sequence 14.
Step 2: S-Adenosyl-L-methionine <=> S-Adenosyl-L-homocysteine. S-Adenosyl-L-methionine + DNA cytosine <=> S-Adenosyl-L-homocysteine + 5-Methylcytosine in DNA (R04858, EC 2.1.1.37). Catalysed by DNA (cytosine-5)-methyltransferase 1: XFF4834R_chr19020.
Step 3: S-Adenosyl-L-homocysteine <=> L-Homocysteine. S-Adenosyl-L-homocysteine + H2O <=> Adenosine + L-Homocysteine (R00192, EC 3.13.2.1). Catalysed by adenosylhomocysteinase: sahH (XFF4834R_chr08100).
Step 4: L-Serine + L-Homocysteine <=> L-Cystathionine. L-Serine + L-Homocysteine <=> L-Cystathionine + H2O (R01290, EC 4.2.1.22). Catalysed by cystathionine beta-synthase: XFF4834R_chr34970.

[Reaction sequence 38]
Step 1: IMP <=> N6-(1,2-Dicarboxyethyl)-AMP. GTP + IMP + L-Aspartate <=> GDP + Orthophosphate + N6-(1,2-Dicarboxyethyl)-AMP (R01135, EC 6.3.4.4). Catalysed by adenylosuccinate synthase: purA (XFF4834R_chr33880).
Step 2: N6-(1,2-Dicarboxyethyl)-AMP <=> AMP. N6-(1,2-Dicarboxyethyl)-AMP <=> Fumarate + AMP (R01083, EC 4.3.2.2). Catalysed by adenylosuccinate lyase: purB.
Step 3: AMP <=> ADP. ATP + AMP <=> 2 ADP (R00127, EC 2.7.4.3). Catalysed by adenylate kinase: adk (XFF4834R_chr12100).
Step 4: ADP <=> ATP. ATP + NDP <=> ADP + Nucleoside triphosphate (R00331, EC 2.7.4.6). Catalysed by nucleoside-diphosphate kinase: ndk.

The pathway described above: Metabolic pathways - Xanthomonas citri pv. fuscans
KEGG pathway xfu01100
